One subsystem of Path2Models BMID000000140708, a genome-scale metabolic model of Brachybacterium faecium (strain ATCC 43885 / DSM 4810 / NCIB 9860): 9 reactions and 10 genes.
The model assigns no subsystems; reactions are grouped by the KEGG pathway of their KEGG reaction, so a group may be only a fragment of its pathway. Arrows are two-way because the pipeline did not curate directions.

reaction | equation | compartment | EC | gene rule | PMID
R07762 | CO(2) + 3-Oxostearoyl-[acp] + holo-[acyl-carrier protein] <-> carboxyacetyl-[acyl-carrier protein] + palmitoyl-[acyl-carrier protein] | intracellular | 2.3.1.179, 2.3.1.199, 2.3.1.41 | Bfae_16770 | -
R07763 | H(+) + 3-Oxostearoyl-[acp] + NADPH <-> 3-Hydroxyoctadecanoyl-[acp] + NADP(+) | intracellular | 1.1.1.100 | Bfae_01770 or Bfae_15900 or Bfae_23470 or Bfae_24990 or Bfae_30660 | -
R07759 | H(+) + 3-oxooctadecanoyl-CoA(4-) + NADPH <-> 3-hydroxyoctadecanoyl-CoA(4-) + NADP(+) | intracellular | 1.1.1.-, 1.1.1.211, 1.1.1.330 | Bfae_01770 or Bfae_15900 or Bfae_23470 or Bfae_24990 or Bfae_30660 | -
R07950 | FAD + (6Z,9Z,12Z,15Z,18Z)-Tetracosapentaenoyl-CoA <-> FADH2 + (2E,6Z,9Z,12Z,15Z,18Z)-Tetracosahexa-2,6,9,12,15,18-enoyl-CoA | intracellular | 1.3.3.6 | Bfae_23500 | -
Stearoyl-CoA hydrolase | H2O + stearoyl-CoA(4-) <-> H(+) + CoA + stearate | intracellular | 3.1.2.2, 3.1.2.20 | Bfae_11520 | -
Palmitoyl-CoA hydrolase | H2O + palmitoyl-CoA <-> H(+) + palmitate + CoA | intracellular | 3.1.2.2, 3.1.2.22 | Bfae_11520 or Bfae_14230 | -
R07934 | FAD + (6Z,9Z,12Z,15Z,18Z,21Z)-Tetracosahexaenoyl-CoA <-> FADH2 + (2E,6Z,9Z,12Z,15Z,18Z,21Z)-Tetracosahepta-2,6,9,12,15,18,21-enoyl- CoA | intracellular | 1.3.3.6 | Bfae_23500 | -
steroyl-CoA,hydrogen-donor:oxygen oxidoreductase | 2 H(+) + 2 ferrocytochrome b5 + stearoyl-CoA(4-) + dioxygen <-> 2 ferricytochrome b5 + 2 H2O + oleoyl-CoA(4-) | intracellular | 1.14.19.1 | MetaCyc_GH3P_1155_MONOMER | -
Oleoyl-CoA hydrolase | H2O + oleoyl-CoA(4-) <-> H(+) + CoA + oleate | intracellular | 3.1.2.-, 3.1.2.2, 3.1.2.20 | Bfae_11520 | -

Subsystem: Biosynthesis of unsaturated fatty acids